# Aminoacyl-tRNA biosynthesis - Chlamydia trachomatis G/11222
KEGG pathway ctq00970
Organism: Chlamydia trachomatis G/11222 (Prokaryotes > Bacteria > Chlamydiota > Chlamydia)
Derived from the reference map by orthology, which does not show that the pathway is active here.
Class: Genetic Information Processing > Translation

Reactions:
L-Tyrosine => L-Tyrosyl-tRNA(Tyr). ATP + L-Tyrosine + tRNA(Tyr) <=> AMP + Diphosphate + L-Tyrosyl-tRNA(Tyr) (R02918, EC 6.1.1.1). Catalysed by tyrosyl-tRNA synthetase: G11222_00325.
L-Alanine => L-Alanyl-tRNA. ATP + L-Alanine + tRNA(Ala) <=> AMP + Diphosphate + L-Alanyl-tRNA (R03038, EC 6.1.1.7). Catalysed by alanyl-tRNA synthetase: alaS (G11222_03985).
L-Arginine => L-Arginyl-tRNA(Arg). ATP + L-Arginine + tRNA(Arg) <=> AMP + Diphosphate + L-Arginyl-tRNA(Arg) (R03646, EC 6.1.1.19). Catalysed by arginyl-tRNA synthetase: argS (G11222_02375).
L-Asparaginyl-tRNA(Asn) => L-Aspartyl-tRNA(Asn). L-Asparaginyl-tRNA(Asn) + L-Glutamate + Orthophosphate + ADP <=> L-Aspartyl-tRNA(Asn) + L-Glutamine + ATP + H2O (R04212, EC 6.3.5.6). Catalysed by aspartyl-tRNA(Asn)/glutamyl-tRNA(Gln) amidotransferase subunit A: gatA (G11222_00020); aspartyl-tRNA(Asn)/glutamyl-tRNA(Gln) amidotransferase subunit B: gatB (G11222_00025); aspartyl-tRNA(Asn)/glutamyl-tRNA(Gln) amidotransferase subunit C: gatC (G11222_00015).
L-Cysteine => L-Cysteinyl-tRNA(Cys). ATP + L-Cysteine + tRNA(Cys) <=> AMP + Diphosphate + L-Cysteinyl-tRNA(Cys) (R03650, EC 6.1.1.16). Catalysed by cysteinyl-tRNA synthetase: cysS (G11222_04170).
Glutaminyl-tRNA => L-Glutamyl-tRNA(Gln). Glutaminyl-tRNA + L-Glutamate + Orthophosphate + ADP <=> L-Glutamyl-tRNA(Gln) + L-Glutamine + ATP + H2O (R03905, EC 6.3.5.7). Catalysed by aspartyl-tRNA(Asn)/glutamyl-tRNA(Gln) amidotransferase subunit A: gatA; aspartyl-tRNA(Asn)/glutamyl-tRNA(Gln) amidotransferase subunit B: gatB; aspartyl-tRNA(Asn)/glutamyl-tRNA(Gln) amidotransferase subunit C: gatC.
Glycine => Glycyl-tRNA(Gly). ATP + Glycine + tRNA(Gly) <=> AMP + Diphosphate + Glycyl-tRNA(Gly) (R03654, EC 6.1.1.14). Catalysed by glycyl-tRNA synthetase: G11222_04245.
L-Histidine => L-Histidyl-tRNA(His). ATP + L-Histidine + tRNA(His) <=> AMP + Diphosphate + L-Histidyl-tRNA(His) (R03655, EC 6.1.1.21). Catalysed by histidyl-tRNA synthetase: hisS (G11222_02855).
L-Isoleucine => L-Isoleucyl-tRNA(Ile). ATP + L-Isoleucine + tRNA(Ile) <=> AMP + Diphosphate + L-Isoleucyl-tRNA(Ile) (R03656, EC 6.1.1.5). Catalysed by isoleucyl-tRNA synthetase: ileS (G11222_00105).
L-Leucine => L-Leucyl-tRNA. ATP + L-Leucine + tRNA(Leu) <=> AMP + Diphosphate + L-Leucyl-tRNA (R03657, EC 6.1.1.4). Catalysed by leucyl-tRNA synthetase: leuS (G11222_01070).
L-Lysine => L-Lysyl-tRNA. ATP + L-Lysine + tRNA(Lys) <=> AMP + Diphosphate + L-Lysyl-tRNA (R03658, EC 6.1.1.6). Catalysed by lysyl-tRNA synthetase, class II: lysS (G11222_04165).
L-Methionine => L-Methionyl-tRNA. ATP + L-Methionine + tRNA(Met) <=> AMP + Diphosphate + L-Methionyl-tRNA (R03659, EC 6.1.1.10). Catalysed by methionyl-tRNA synthetase: G11222_00170.
L-Methionyl-tRNA + 10-Formyltetrahydrofolate <=> Tetrahydrofolate + N-Formylmethionyl-tRNA (R03940, EC 2.1.2.9). Catalysed by methionyl-tRNA formyltransferase: fmt (G11222_02790).
L-Phenylalanine => L-Phenylalanyl-tRNA(Phe). ATP + L-Phenylalanine + tRNA(Phe) <=> AMP + Diphosphate + L-Phenylalanyl-tRNA(Phe) (R03660, EC 6.1.1.20). Catalysed by phenylalanyl-tRNA synthetase alpha chain: pheS (G11222_04475); phenylalanyl-tRNA synthetase beta chain: pheT (G11222_02490).
L-Proline => L-Prolyl-tRNA(Pro). ATP + L-Proline + tRNA(Pro) <=> AMP + Diphosphate + L-Prolyl-tRNA(Pro) (R03661, EC 6.1.1.15). Catalysed by prolyl-tRNA synthetase: G11222_02030.
L-Serine => L-Seryl-tRNA(Ser). ATP + L-Serine + tRNA(Ser) <=> AMP + Diphosphate + L-Seryl-tRNA(Ser) (R03662, EC 6.1.1.11). Catalysed by seryl-tRNA synthetase: G11222_03880.
L-Threonine => L-Threonyl-tRNA(Thr). ATP + L-Threonine + tRNA(Thr) <=> AMP + Diphosphate + L-Threonyl-tRNA(Thr) (R03663, EC 6.1.1.3). Catalysed by threonyl-tRNA synthetase: thrS (G11222_03065).
L-Tryptophan => L-Tryptophanyl-tRNA(Trp). ATP + L-Tryptophan + tRNA(Trp) <=> AMP + Diphosphate + L-Tryptophanyl-tRNA(Trp) (R03664, EC 6.1.1.2). Catalysed by tryptophanyl-tRNA synthetase: G11222_03085.
L-Valine => L-Valyl-tRNA(Val). ATP + L-Valine + tRNA(Val) <=> AMP + Diphosphate + L-Valyl-tRNA(Val) (R03665, EC 6.1.1.9). Catalysed by valyl-tRNA synthetase: valS (G11222_01545).
L-Aspartate => L-Aspartyl-tRNA(Asp). tRNA(Asp) + L-Aspartate + ATP <=> L-Aspartyl-tRNA(Asp) + Diphosphate + AMP (R05577, EC 6.1.1.12). Catalysed by aspartyl-tRNA synthetase: aspS (G11222_02850).
L-Glutamate => L-Glutamyl-tRNA(Glu). tRNA(Glu) + L-Glutamate + ATP <=> L-Glutamyl-tRNA(Glu) + Diphosphate + AMP (R05578, EC 6.1.1.17). Catalysed by glutamyl-tRNA synthetase: gltX (G11222_02320).
L-Serine => L-Seryl-tRNA(Sec). ATP + L-Serine + tRNA(Sec) <=> AMP + Diphosphate + L-Seryl-tRNA(Sec) (R08218, EC 6.1.1.11). Catalysed by seryl-tRNA synthetase: G11222_03880.

Other genes on the map:
G11222_t04712: tRNA-Ala [K14218]
G11222_t04750: tRNA-Ala [K14218]
G11222_t04736: tRNA-Arg [K14219]
G11222_t04746: tRNA-Arg [K14219]
G11222_t04752: tRNA-Arg [K14219]
G11222_t04702: tRNA-Asn [K14220]
G11222_t04718: tRNA-Asp [K14221]
G11222_t04766: tRNA-Cys [K14222]
G11222_t04768: tRNA-Gln [K14223]
G11222_t04758: tRNA-Glu [K14224]
G11222_t04760: tRNA-Gly [K14225]
G11222_t04762: tRNA-Gly [K14225]
G11222_t04764: tRNA-His [K14226]
G11222_t04710: tRNA-Ile [K14227]
G11222_t04734: tRNA-Leu [K14228]
G11222_t04738: tRNA-Leu [K14228]
G11222_t04742: tRNA-Leu [K14228]
G11222_t04744: tRNA-Leu [K14228]
G11222_t04774: tRNA-Leu [K14228]
G11222_t04756: tRNA-Lys [K14229]
G11222_t04714: tRNA-Met [K14230]
G11222_t04716: tRNA-Met [K14230]
G11222_t04726: tRNA-Met [K14230]
G11222_t04732: tRNA-Phe [K14231]
G11222_t04704: tRNA-Pro [K14232]
G11222_t04748: tRNA-Pro [K14232]
G11222_t04728: tRNA-Ser [K14233]
G11222_t04730: tRNA-Ser [K14233]
G11222_t04740: tRNA-Ser [K14233]
G11222_t04772: tRNA-Ser [K14233]
G11222_t04706: tRNA-Thr [K14234]
G11222_t04724: tRNA-Thr [K14234]
G11222_t04754: tRNA-Thr [K14234]
G11222_t04722: tRNA-Trp [K14235]
G11222_t04708: tRNA-Tyr [K14236]
G11222_t04720: tRNA-Val [K14237]
G11222_t04770: tRNA-Val [K14237]

Compounds on the reference map, across all species:
L-Glutamate; Glycine; L-Alanine; L-Lysine; L-Aspartate; L-Arginine; L-Glutamine; L-Serine; L-Methionine; L-Tryptophan; L-Phenylalanine; L-Tyrosine; L-Cysteine; Tetrahydrofolate; L-Leucine; L-Histidine; L-Proline; L-Asparagine; L-Valine; L-Threonine; 10-Formyltetrahydrofolate; L-Isoleucine; L-Alanyl-tRNA; O-Phospho-L-serine; L-Lysyl-tRNA; L-Leucyl-tRNA; L-Arginyl-tRNA(Arg); Glutaminyl-tRNA; Glycyl-tRNA(Gly); L-Methionyl-tRNA; L-Seryl-tRNA(Ser); L-Valyl-tRNA(Val); L-Prolyl-tRNA(Pro); L-Tyrosyl-tRNA(Tyr); L-Aspartyl-tRNA(Asp); L-Glutamyl-tRNA(Glu); L-Histidyl-tRNA(His); L-Threonyl-tRNA(Thr); L-Cysteinyl-tRNA(Cys); L-Isoleucyl-tRNA(Ile); N-Formylmethionyl-tRNA; L-Asparaginyl-tRNA(Asn); L-Phenylalanyl-tRNA(Phe); L-Tryptophanyl-tRNA(Trp); L-Glutamyl-tRNA(Gln); L-Aspartyl-tRNA(Asn); L-Seryl-tRNA(Sec); L-Selenocysteinyl-tRNA(Sec); L-Pyrrolysine; O-Phosphoseryl-tRNA(Sec); O-Phosphoseryl-tRNA(Cys); L-Pyrrolysyl-tRNA(Pyl)
